Pyrimidine catabolism in Mus musculus
Subsystem of Astrocyte with PAP GSMM (SchroederLabWSU/ecMMU1868-TPS), a genome-scale metabolic model of Mus musculus. It holds 93 reactions and 29 genes.

- Cytosine + Water + Proton + 0.915963 prot_standard -> Ammonium + Uracil in the cytoplasm. Cytosine deaminase (EC 3.5.4.1), no gene assigned.
- Proton + Nicotinamide Adenine Dinucleotide Phosphate - Reduced + 1.98885 prot_Q8BW32 + Uracil -> 5,6-Dihydrouracil + Nicotinamide Adenine Dinucleotide Phosphate in the cytoplasm. Dihydrouracil dehydrogenase (NADP) (reversible) (EC 1.3.1.2), encoded by Dpyd.
- 5,6-Dihydrouracil + Water + 2.44006 prot_F6ZLZ4 -> N-Carbamoyl-Beta-Alaninate + Proton in the cytoplasm. Dihydropyrimidinase (5,6-dihydrouracil) (EC 3.5.2.2), encoded by Dpys.
- N-Carbamoyl-Beta-Alaninate + Water + 2 Proton + 20.3412 prot_Q3UEK4 -> Beta-Alanine + Carbon Dioxide + Ammonium in the cytoplasm. B-ureidopropionase (EC 3.5.1.6), encoded by Upb1.
- 5,6-Dihydrouracil + Water + 6.2807 prot_Q3TAS8 -> N-Carbamoyl-Beta-Alaninate + Proton in the cytoplasm. Dihydropyrimidinase (5,6-dihydrouracil) (EC 3.5.2.2), encoded by Dpysl3.
- 5,6-Dihydrouracil + Water + 91.4156 prot_A0AAQ4VMY7 -> N-Carbamoyl-Beta-Alaninate + Proton in the cytoplasm. Dihydropyrimidinase (5,6-dihydrouracil) (EC 3.5.2.2), encoded by Dpysl2.
- 5,6-Dihydrouracil + Nicotinamide Adenine Dinucleotide Phosphate + 2.36334 prot_Q8BW32 -> Proton + Nicotinamide Adenine Dinucleotide Phosphate - Reduced + Uracil in the cytoplasm. Dihydrouracil dehydrogenase (NADP) (EC 1.3.1.2), encoded by Dpyd.
- 0.0279137 prot_Q5SUC8 + Alpha-D-Ribose 1-Phosphate + Uracil -> Orthophosphate + Uridine in the cytoplasm. Pyrimidine-nucleoside phosphorylase (uracil) (reversible) (EC 2.4.2.2, 2.4.2.3), encoded by Upp1.
- Orthophosphate + 0.263742 prot_Q5SUC8 + Uridine -> Alpha-D-Ribose 1-Phosphate + Uracil in the cytoplasm. Pyrimidine-nucleoside phosphorylase (uracil) (EC 2.4.2.2, 2.4.2.3), encoded by Upp1.
- 0.0260425 prot_A0A2R8VHC9 + Alpha-D-Ribose 1-Phosphate + Uracil -> Orthophosphate + Uridine in the cytoplasm. Pyrimidine-nucleoside phosphorylase (uracil) (reversible) (EC 2.4.2.2, 2.4.2.3), encoded by Upp2.
- Orthophosphate + 0.246062 prot_A0A2R8VHC9 + Uridine -> Alpha-D-Ribose 1-Phosphate + Uracil in the cytoplasm. Pyrimidine-nucleoside phosphorylase (uracil) (EC 2.4.2.2, 2.4.2.3), encoded by Upp2.
- 5,6-Dihydrouracil + Nicotinamide Adenine Dinucleotide + 0.915963 prot_standard -> Proton + Nicotinamide Adenine Dinucleotide - Reduced + Uracil in the cytoplasm. Dihydrouracil dehydrogenase (NAD) (EC 1.3.1.1), no gene assigned.
- Deoxyuridine-5'-Triphosphate + Water + 0.915963 prot_standard -> Deoxyuridine-5'-Monophosphate + Proton + Diphosphate in the cytoplasm. DUTP diphosphatase (EC 3.6.1.-, 3.6.1.23, 3.6.1.9), no gene assigned.
- Deoxyuridine-5'-Monophosphate + Ammonium + 0.00313254 prot_G3UYA2 -> Deoxycytidylic Acid + Water + Proton in the cytoplasm. DCMP deaminase (reversible) (EC 3.5.4.12), encoded by Dctd.
- Deoxycytidylic Acid + Water + Proton + 0.00313254 prot_G3UYA2 -> Deoxyuridine-5'-Monophosphate + Ammonium in the cytoplasm. DCMP deaminase (EC 3.5.4.12), encoded by Dctd.
- Deoxyuridine-5'-Monophosphate + Water + 5.34167 prot_Q9JM14 -> Deoxyuridine + Orthophosphate in the cytoplasm. 5'-nucleotidase (dUMP) (EC 3.1.3.5, 3.1.3.89), encoded by Nt5c.
- Deoxyuridine-5'-Monophosphate + Water + 1.3581 prot_A0A0N4SVS9 -> Deoxyuridine + Orthophosphate in the cytoplasm. 5'-nucleotidase (dUMP) (EC 3.1.3.5, 3.1.3.89), encoded by Nt5c3.
- Deoxycytidylic Acid + Water + 2.74626 prot_A0A1W2P6J4 -> Deoxycytidine + Orthophosphate in the cytoplasm. 5'-nucleotidase (dCMP) (EC 3.1.3.5, 3.1.3.89), encoded by Nt5c1b.
- Adenosine Triphosphate + Deoxycytidine + 0.000107517 prot_Q80US6 -> Adenosine Diphosphate + Deoxycytidylic Acid + Proton in the cytoplasm. Deoxycytidine kinase (EC 2.7.1.145, 2.7.1.213, 2.7.1.74), encoded by Dck.
- Deoxycytidylic Acid + Water + 28.7831 prot_Q9JM14 -> Deoxycytidine + Orthophosphate in the cytoplasm. 5'-nucleotidase (dCMP) (EC 3.1.3.5, 3.1.3.89), encoded by Nt5c.
- Deoxycytidine + Water + Proton + 382.92 prot_Q8R219 -> Deoxyuridine + Ammonium in the cytoplasm. Deoxycytidine deaminase (EC 3.5.4.5), encoded by Cda.
- Deoxycytidine + Water + Proton + 4.1859 prot_E0CXQ9 -> Deoxyuridine + Ammonium in the cytoplasm. Deoxycytidine deaminase (EC 3.5.4.5), encoded by Aicda.
- Deoxycytidylic Acid + Water + 0.11386 prot_P43081 -> Deoxycytidine + Orthophosphate in the cytoplasm. 5'-nucleotidase (dCMP) (EC 3.1.3.5, 3.1.3.89), encoded by Guca1a.
- Deoxycytidylic Acid + Water + 9.4162 prot_A3KFX0 -> Deoxycytidine + Orthophosphate in the cytoplasm. 5'-nucleotidase (dCMP) (EC 3.1.3.5, 3.1.3.89), encoded by Nt5c1a.
- Deoxycytidylic Acid + Water + 0.022587 prot_A0A0N4SVS9 -> Deoxycytidine + Orthophosphate in the cytoplasm. 5'-nucleotidase (dCMP) (EC 3.1.3.5, 3.1.3.89), encoded by Nt5c3.
- Deoxycytidylic Acid + Water + 14.7833 prot_Q61503 -> Deoxycytidine + Orthophosphate in the cytoplasm. 5'-nucleotidase (dCMP) (EC 3.1.3.5, 3.1.3.89), encoded by Nt5e.
- Water + 0.0313156 prot_A0A0N4SVS9 + Uridine-5'-Monophosphate -> Orthophosphate + Uridine in the cytoplasm. 5'-nucleotidase (UMP) (EC 3.1.3.5), encoded by Nt5c3.
- Water [lysosome] + 0.0254192 prot_A0A5F8MPS7 [cytoplasm] + Uridine-5'-Monophosphate [lysosome] -> Orthophosphate [lysosome] + Uridine [lysosome]. 5'-nucleotidase (UMP), lysosome (EC 3.1.3.5), encoded by Acp2.
- Water [lysosome] + 10.1197 prot_Q8CE08 [cytoplasm] + Uridine-5'-Monophosphate [lysosome] -> Orthophosphate [lysosome] + Uridine [lysosome]. 5'-nucleotidase (UMP), lysosome (EC 3.1.3.5), encoded by Acp3.
- Water [lysosome] + 0.0244081 prot_Q8BP40 [cytoplasm] + Uridine-5'-Monophosphate [lysosome] -> Orthophosphate [lysosome] + Uridine [lysosome]. 5'-nucleotidase (UMP), lysosome (EC 3.1.3.5), encoded by Acp6.
- Water [lysosome] + 0.0188638 prot_Q05117 [cytoplasm] + Uridine-5'-Monophosphate [lysosome] -> Orthophosphate [lysosome] + Uridine [lysosome]. 5'-nucleotidase (UMP), lysosome (EC 3.1.3.5), encoded by Acp5.
- Cytidine 5'-Monophosphate + Water + 0.0186565 prot_A0A0N4SVS9 -> Cytidine + Orthophosphate in the cytoplasm. 5'-nucleotidase (CMP) (EC 3.1.3.5, 3.1.3.91), encoded by Nt5c3.
- Cytidine + Water + Proton + 359.944 prot_Q8R219 -> Ammonium + Uridine in the cytoplasm. Cytidine deaminase (EC 3.5.4.5), encoded by Cda.
- Cytidine + Water + Proton + 1.47367 prot_E0CXQ9 -> Ammonium + Uridine in the cytoplasm. Cytidine deaminase (EC 3.5.4.5), encoded by Aicda.
- Cytidine 5'-Monophosphate + Water + 0.295295 prot_A0A494BAN2 -> Cytidine + Orthophosphate in the cytoplasm. 5'-nucleotidase (CMP) (EC 3.1.3.5, 3.1.3.91), encoded by Nt5c2.
- Cytidine 5'-Monophosphate + Water + 9.4162 prot_A3KFX0 -> Cytidine + Orthophosphate in the cytoplasm. 5'-nucleotidase (CMP) (EC 3.1.3.5, 3.1.3.91), encoded by Nt5c1a.
- Cytidine 5'-Monophosphate + Water + 12.8046 prot_Q9JM14 -> Cytidine + Orthophosphate in the cytoplasm. 5'-nucleotidase (CMP) (EC 3.1.3.5, 3.1.3.91), encoded by Nt5c.
- Cytidine 5'-Monophosphate + Water + 14.7833 prot_Q61503 -> Cytidine + Orthophosphate in the cytoplasm. 5'-nucleotidase (CMP) (EC 3.1.3.5, 3.1.3.91), encoded by Nt5e.
- Cytidine 5'-Monophosphate + Water + 1.6975 prot_A0A1W2P6J4 -> Cytidine + Orthophosphate in the cytoplasm. 5'-nucleotidase (CMP) (EC 3.1.3.5, 3.1.3.91), encoded by Nt5c1b.
- Cytidine 5'-Monophosphate [lysosome] + Water [lysosome] + 0.0254192 prot_A0A5F8MPS7 [cytoplasm] -> Cytidine [lysosome] + Orthophosphate [lysosome]. 5'-nucleotidase (CMP), lysosome (EC 3.1.3.5, 3.1.3.91), encoded by Acp2.
- Cytidine 5'-Monophosphate [lysosome] + Water [lysosome] + 10.1197 prot_Q8CE08 [cytoplasm] -> Cytidine [lysosome] + Orthophosphate [lysosome]. 5'-nucleotidase (CMP), lysosome (EC 3.1.3.5, 3.1.3.91), encoded by Acp3.
- Cytidine 5'-Monophosphate [lysosome] + Water [lysosome] + 0.0244081 prot_Q8BP40 [cytoplasm] -> Cytidine [lysosome] + Orthophosphate [lysosome]. 5'-nucleotidase (CMP), lysosome (EC 3.1.3.5, 3.1.3.91), encoded by Acp6.
- Cytidine 5'-Monophosphate [lysosome] + Water [lysosome] + 0.0188638 prot_Q05117 [cytoplasm] -> Cytidine [lysosome] + Orthophosphate [lysosome]. 5'-nucleotidase (CMP), lysosome (EC 3.1.3.5, 3.1.3.91), encoded by Acp5.
- Deoxythymidine-5'-Phosphate + Water + 5.34167 prot_Q9JM14 -> Orthophosphate + Thymidine in the cytoplasm. 5'-nucleotidase (dTMP) (EC 3.1.3.35, 3.1.3.5, 3.1.3.89), encoded by Nt5c.
- Orthophosphate + 0.880454 prot_Q9D6E8 + Thymidine -> 2-Deoxy-D-Ribose 1-Phosphate + Thymine in the cytoplasm. Thymidine phosphorylase (EC 2.4.2.2, 2.4.2.4), encoded by Tymp.
- 2-Deoxy-D-Ribose 1-Phosphate + Water + 0.915963 prot_standard -> 2-Deoxy-D-Ribose + Orthophosphate in the cytoplasm. 2-deoxy-D-ribose 1-phosphate phosphorylase, no gene assigned.
- 2-Deoxy-D-Ribose 1-Phosphate + 416.282 prot_Q9D6E8 + Thymine -> Orthophosphate + Thymidine in the cytoplasm. Thymidine phosphorylase (reversible) (EC 2.4.2.2, 2.4.2.4), encoded by Tymp.
- Proton + Nicotinamide Adenine Dinucleotide Phosphate - Reduced + 3.03788 prot_Q8BW32 + Thymine -> 5,6-Dihydrothymine + Nicotinamide Adenine Dinucleotide Phosphate in the cytoplasm. Dihydrothymin dehydrogenase (NADP) (reversible) (EC 1.3.1.2), encoded by Dpyd.
- 5,6-Dihydrothymine + Water + 0.0139706 prot_F6ZLZ4 -> 3-Ureidoisobutyrate + Proton in the cytoplasm. Dihydropyrimidinase (dihydrothymine) (EC 3.5.2.2), encoded by Dpys.
- 3-Ureidoisobutyrate + Water + 2 Proton + 20.3412 prot_Q3UEK4 -> D-3-Amino-Isobutanoate + Carbon Dioxide + Ammonium in the cytoplasm. Beta-ureidopropionase (D-3-amino-isobutanoate forming), encoded by Upb1.
- 5,6-Dihydrothymine + Nicotinamide Adenine Dinucleotide Phosphate + 2.36334 prot_Q8BW32 -> Proton + Nicotinamide Adenine Dinucleotide Phosphate - Reduced + Thymine in the cytoplasm. Dihydrothymin dehydrogenase (NADP) (EC 1.3.1.2), encoded by Dpyd.
- Proton + Nicotinamide Adenine Dinucleotide - Reduced + 0.915963 prot_standard + Thymine -> 5,6-Dihydrothymine + Nicotinamide Adenine Dinucleotide in the cytoplasm. 5,6-Dihydrothymine:NAD+ oxidoreductase Pyrimidine metabolism EC:1.3.1.1, no gene assigned.
- Deoxythymidine-5'-Phosphate + Water + 2.07361 prot_A0A494BAN2 -> Orthophosphate + Thymidine in the cytoplasm. 5'-nucleotidase (dTMP) (EC 3.1.3.35, 3.1.3.5, 3.1.3.89), encoded by Nt5c2.
- Deoxythymidine-5'-Phosphate + Water + 9.4162 prot_A3KFX0 -> Orthophosphate + Thymidine in the cytoplasm. 5'-nucleotidase (dTMP) (EC 3.1.3.35, 3.1.3.5, 3.1.3.89), encoded by Nt5c1a.
- Deoxythymidine-5'-Phosphate + Water + 1.3581 prot_A0A0N4SVS9 -> Orthophosphate + Thymidine in the cytoplasm. 5'-nucleotidase (dTMP) (EC 3.1.3.35, 3.1.3.5, 3.1.3.89), encoded by Nt5c3.
- Deoxythymidine-5'-Phosphate + Water + 14.7833 prot_Q61503 -> Orthophosphate + Thymidine in the cytoplasm. 5'-nucleotidase (dTMP) (EC 3.1.3.35, 3.1.3.5, 3.1.3.89), encoded by Nt5e.
- Deoxythymidine-5'-Phosphate + Water + 8.00694 prot_A0A1W2P6J4 -> Orthophosphate + Thymidine in the cytoplasm. 5'-nucleotidase (dTMP) (EC 3.1.3.35, 3.1.3.5, 3.1.3.89), encoded by Nt5c1b.
- Deoxythymidine-5'-Phosphate [lysosome] + Water [lysosome] + 0.0254192 prot_A0A5F8MPS7 [cytoplasm] -> Orthophosphate [lysosome] + Thymidine [lysosome]. 5'-nucleotidase (dTMP), lysosomal (EC 3.1.3.35, 3.1.3.5, 3.1.3.89), encoded by Acp2.
- Deoxythymidine-5'-Phosphate [lysosome] + Water [lysosome] + 10.1197 prot_Q8CE08 [cytoplasm] -> Orthophosphate [lysosome] + Thymidine [lysosome]. 5'-nucleotidase (dTMP), lysosomal (EC 3.1.3.35, 3.1.3.5, 3.1.3.89), encoded by Acp3.
- Deoxythymidine-5'-Phosphate [lysosome] + Water [lysosome] + 0.0244081 prot_Q8BP40 [cytoplasm] -> Orthophosphate [lysosome] + Thymidine [lysosome]. 5'-nucleotidase (dTMP), lysosomal (EC 3.1.3.35, 3.1.3.5, 3.1.3.89), encoded by Acp6.
- Deoxythymidine-5'-Phosphate [lysosome] + Water [lysosome] + 0.0188638 prot_Q05117 [cytoplasm] -> Orthophosphate [lysosome] + Thymidine [lysosome]. 5'-nucleotidase (dTMP), lysosomal (EC 3.1.3.35, 3.1.3.5, 3.1.3.89), encoded by Acp5.
- Water [extracellular] + 0.0135468 prot_Q60I30 [cytoplasm] + Uridine-5'-TrIphosphate [extracellular] -> Proton [extracellular] + Diphosphate [extracellular] + Uridine-5'-Monophosphate [extracellular]. Uridine triphosphate pyrophosphohydrolase Pyrimidine metabolism EC:3.6.1.19 (EC 3.6.1.8, 3.6.1.9), encoded by Itpa.
- Proton [mitochondrion] + Nicotinamide Adenine Dinucleotide - Reduced [mitochondrion] + 0.915963 prot_standard [cytoplasm] + Thymine [mitochondrion] -> 5,6-Dihydrothymine [mitochondrion] + Nicotinamide Adenine Dinucleotide [mitochondrion]. 5,6-Dihydrothymine:NAD+ oxidoreductase Pyrimidine metabolism EC:1.3.1.1, no gene assigned.
- D-3-Amino-Isobutanoate [mitochondrion] + 44.0185 prot_B7ZP16 [cytoplasm] + Pyruvate [mitochondrion] -> 2-Methyl-3-Oxopropanoate [mitochondrion] + L-Alanine [mitochondrion]. D-3-Amino-isobutanoate:pyruvate aminotransferase, mitochondrial (EC 2.6.1.40), encoded by Agxt2.
- 2-Methyl-3-Oxopropanoate [mitochondrion] + L-Alanine [mitochondrion] + 0.352148 prot_B7ZP16 [cytoplasm] -> D-3-Amino-Isobutanoate [mitochondrion] + Pyruvate [mitochondrion]. D-3-Amino-isobutanoate:pyruvate aminotransferase, mitochondrial (reversible) (EC 2.6.1.40), encoded by Agxt2.
- D-3-Amino-Isobutanoate [mitochondrion] + 2-Oxoglutarate [mitochondrion] + 10.8399 prot_F6RN86 [cytoplasm] -> 2-Methyl-3-Oxopropanoate [mitochondrion] + L-Glutamate [mitochondrion]. (R)-3-Amino-2-methylpropanoate:2-oxoglutarate aminotransferase EC:2.6.1.22, encoded by Abat.
- 2-Methyl-3-Oxopropanoate [mitochondrion] + L-Glutamate [mitochondrion] + 1.86179 prot_F6RN86 [cytoplasm] -> D-3-Amino-Isobutanoate [mitochondrion] + 2-Oxoglutarate [mitochondrion]. (R)-3-Amino-2-methylpropanoate:2-oxoglutarate aminotransferase EC:2.6.1.22 (reversible), encoded by Abat.
- Cytidine-5'-DIphosphate [extracellular] + Water [extracellular] + 0.00221415 prot_D6RFA9 [cytoplasm] -> Cytidine 5'-Monophosphate [extracellular] + Proton [extracellular] + Orthophosphate [extracellular]. CDP diphosphohydrolase Pyrimidine metabolism EC:3.6.1.5 (EC 3.6.1.6), encoded by Entpd1.
- Cytidine 5'-Monophosphate [extracellular] + Proton [extracellular] + Orthophosphate [extracellular] + 0.00221415 prot_D6RFA9 [cytoplasm] -> Cytidine-5'-DIphosphate [extracellular] + Water [extracellular]. CDP diphosphohydrolase Pyrimidine metabolism EC:3.6.1.5 (reversible) (EC 3.6.1.6), encoded by Entpd1.
- Cytidine-5'-DIphosphate [extracellular] + Water [extracellular] + 0.0190517 prot_Q8BFW6 [cytoplasm] -> Cytidine 5'-Monophosphate [extracellular] + Proton [extracellular] + Orthophosphate [extracellular]. CDP diphosphohydrolase Pyrimidine metabolism EC:3.6.1.5 (EC 3.6.1.6), encoded by Entpd3.
- Cytidine 5'-Monophosphate [extracellular] + Proton [extracellular] + Orthophosphate [extracellular] + 0.0190517 prot_Q8BFW6 [cytoplasm] -> Cytidine-5'-DIphosphate [extracellular] + Water [extracellular]. CDP diphosphohydrolase Pyrimidine metabolism EC:3.6.1.5 (reversible) (EC 3.6.1.6), encoded by Entpd3.
- Cytidine-5'-DIphosphate [extracellular] + Water [extracellular] + 3.03613 prot_A0A0A6YY80 [cytoplasm] -> Cytidine 5'-Monophosphate [extracellular] + Proton [extracellular] + Orthophosphate [extracellular]. CDP diphosphohydrolase Pyrimidine metabolism EC:3.6.1.5 (EC 3.6.1.6), encoded by Entpd8.
- Cytidine 5'-Monophosphate [extracellular] + Proton [extracellular] + Orthophosphate [extracellular] + 2.78788 prot_A0A0A6YY80 [cytoplasm] -> Cytidine-5'-DIphosphate [extracellular] + Water [extracellular]. CDP diphosphohydrolase Pyrimidine metabolism EC:3.6.1.5 (reversible) (EC 3.6.1.6), encoded by Entpd8.
- Cytidine-5'-DIphosphate [extracellular] + Proton [extracellular] + Orthophosphate [extracellular] + 0.00221415 prot_D6RFA9 [cytoplasm] -> Cytidine-5'-Triphosphate [extracellular] + Water [extracellular]. CTP diphosphohydrolase Pyrimidine metabolism EC:3.6.1.5 (reversible) (EC 3.6.1.15), encoded by Entpd1.
- Cytidine-5'-Triphosphate [extracellular] + Water [extracellular] + 0.00221415 prot_D6RFA9 [cytoplasm] -> Cytidine-5'-DIphosphate [extracellular] + Proton [extracellular] + Orthophosphate [extracellular]. CTP diphosphohydrolase Pyrimidine metabolism EC:3.6.1.5 (EC 3.6.1.15), encoded by Entpd1.
- Cytidine-5'-DIphosphate [extracellular] + Proton [extracellular] + Orthophosphate [extracellular] + 0.0190517 prot_Q8BFW6 [cytoplasm] -> Cytidine-5'-Triphosphate [extracellular] + Water [extracellular]. CTP diphosphohydrolase Pyrimidine metabolism EC:3.6.1.5 (reversible) (EC 3.6.1.15), encoded by Entpd3.
- Cytidine-5'-Triphosphate [extracellular] + Water [extracellular] + 0.0190517 prot_Q8BFW6 [cytoplasm] -> Cytidine-5'-DIphosphate [extracellular] + Proton [extracellular] + Orthophosphate [extracellular]. CTP diphosphohydrolase Pyrimidine metabolism EC:3.6.1.5 (EC 3.6.1.15), encoded by Entpd3.
- Cytidine-5'-DIphosphate [extracellular] + Proton [extracellular] + Orthophosphate [extracellular] + 3.03613 prot_A0A0A6YY80 [cytoplasm] -> Cytidine-5'-Triphosphate [extracellular] + Water [extracellular]. CTP diphosphohydrolase Pyrimidine metabolism EC:3.6.1.5 (reversible) (EC 3.6.1.15), encoded by Entpd8.
- Cytidine-5'-Triphosphate [extracellular] + Water [extracellular] + 2.99724 prot_A0A0A6YY80 [cytoplasm] -> Cytidine-5'-DIphosphate [extracellular] + Proton [extracellular] + Orthophosphate [extracellular]. CTP diphosphohydrolase Pyrimidine metabolism EC:3.6.1.5 (EC 3.6.1.15), encoded by Entpd8.
- Deoxyguanosine-5'-Triphosphate [extracellular] + Water [extracellular] + 0.0135468 prot_Q60I30 [cytoplasm] -> Dgmp [extracellular] + Proton [extracellular] + Diphosphate [extracellular]. 2-Deoxyguanosine 5-triphosphate pyrophosphohydrolase Purine metabolism EC:3.6.1.19 (EC 3.6.1.-, 3.6.1.9), encoded by Itpa.
- Dgmp [extracellular] + Proton [extracellular] + Diphosphate [extracellular] + 0.0769937 prot_Q60I30 [cytoplasm] -> Deoxyguanosine-5'-Triphosphate [extracellular] + Water [extracellular]. 2-Deoxyguanosine 5-triphosphate pyrophosphohydrolase Purine metabolism EC:3.6.1.19 (reversible) (EC 3.6.1.-, 3.6.1.9), encoded by Itpa.
- Deoxythymidine-5'-Diphosphate [extracellular] + Water [extracellular] + 0.00221415 prot_D6RFA9 [cytoplasm] -> Deoxythymidine-5'-Phosphate [extracellular] + Proton [extracellular] + Orthophosphate [extracellular]. DTDP diphosphohydrolase Pyrimidine metabolism EC:3.6.1.5, encoded by Entpd1.
- Deoxythymidine-5'-Phosphate [extracellular] + Proton [extracellular] + Orthophosphate [extracellular] + 0.00221415 prot_D6RFA9 [cytoplasm] -> Deoxythymidine-5'-Diphosphate [extracellular] + Water [extracellular]. DTDP diphosphohydrolase Pyrimidine metabolism EC:3.6.1.5 (reversible), encoded by Entpd1.
- Deoxythymidine-5'-Diphosphate [extracellular] + Water [extracellular] + 0.0190517 prot_Q8BFW6 [cytoplasm] -> Deoxythymidine-5'-Phosphate [extracellular] + Proton [extracellular] + Orthophosphate [extracellular]. DTDP diphosphohydrolase Pyrimidine metabolism EC:3.6.1.5, encoded by Entpd3.
- Deoxythymidine-5'-Phosphate [extracellular] + Proton [extracellular] + Orthophosphate [extracellular] + 0.0190517 prot_Q8BFW6 [cytoplasm] -> Deoxythymidine-5'-Diphosphate [extracellular] + Water [extracellular]. DTDP diphosphohydrolase Pyrimidine metabolism EC:3.6.1.5 (reversible), encoded by Entpd3.
- Deoxythymidine-5'-Diphosphate [extracellular] + Water [extracellular] + 0.00356428 prot_A0A0A6YY80 [cytoplasm] -> Deoxythymidine-5'-Phosphate [extracellular] + Proton [extracellular] + Orthophosphate [extracellular]. DTDP diphosphohydrolase Pyrimidine metabolism EC:3.6.1.5, encoded by Entpd8.
- Deoxythymidine-5'-Phosphate [extracellular] + Proton [extracellular] + Orthophosphate [extracellular] + 0.00356428 prot_A0A0A6YY80 [cytoplasm] -> Deoxythymidine-5'-Diphosphate [extracellular] + Water [extracellular]. DTDP diphosphohydrolase Pyrimidine metabolism EC:3.6.1.5 (reversible), encoded by Entpd8.
- Deoxythymidine-5'-Diphosphate [extracellular] + Proton [extracellular] + Orthophosphate [extracellular] + 0.00221415 prot_D6RFA9 [cytoplasm] -> Deoxythymidine-5'-Triphosphate [extracellular] + Water [extracellular]. DTTP nucleotidohydrolase Pyrimidine metabolism EC:3.6.1.39 (reversible) (EC 3.6.1.5), encoded by Entpd1.
- Deoxythymidine-5'-Triphosphate [extracellular] + Water [extracellular] + 0.00221415 prot_D6RFA9 [cytoplasm] -> Deoxythymidine-5'-Diphosphate [extracellular] + Proton [extracellular] + Orthophosphate [extracellular]. DTTP nucleotidohydrolase Pyrimidine metabolism EC:3.6.1.39 (EC 3.6.1.5), encoded by Entpd1.
- Deoxythymidine-5'-Diphosphate [extracellular] + Proton [extracellular] + Orthophosphate [extracellular] + 0.0190517 prot_Q8BFW6 [cytoplasm] -> Deoxythymidine-5'-Triphosphate [extracellular] + Water [extracellular]. DTTP nucleotidohydrolase Pyrimidine metabolism EC:3.6.1.39 (reversible) (EC 3.6.1.5), encoded by Entpd3.
- Deoxythymidine-5'-Triphosphate [extracellular] + Water [extracellular] + 0.0190517 prot_Q8BFW6 [cytoplasm] -> Deoxythymidine-5'-Diphosphate [extracellular] + Proton [extracellular] + Orthophosphate [extracellular]. DTTP nucleotidohydrolase Pyrimidine metabolism EC:3.6.1.39 (EC 3.6.1.5), encoded by Entpd3.
- Deoxythymidine-5'-Diphosphate [extracellular] + Proton [extracellular] + Orthophosphate [extracellular] + 0.00356428 prot_A0A0A6YY80 [cytoplasm] -> Deoxythymidine-5'-Triphosphate [extracellular] + Water [extracellular]. DTTP nucleotidohydrolase Pyrimidine metabolism EC:3.6.1.39 (reversible) (EC 3.6.1.5), encoded by Entpd8.
- Deoxythymidine-5'-Triphosphate [extracellular] + Water [extracellular] + 3.77497 prot_A0A0A6YY80 [cytoplasm] -> Deoxythymidine-5'-Diphosphate [extracellular] + Proton [extracellular] + Orthophosphate [extracellular]. DTTP nucleotidohydrolase Pyrimidine metabolism EC:3.6.1.39 (EC 3.6.1.5), encoded by Entpd8.